Chloroalkane and chloroalkene degradation in an organism or community that the file does not name
Subsystem of iCyj826 (Fxe/biomodels), a genome-scale metabolic model of an organism or community that the file does not name. It holds 5 reactions and 4 genes.
The model file names no subsystems; reactions are grouped by the subsystem or pathway that their identifiers have in BiGG, VMH, KEGG or MetaCyc, so a group may be only a fragment of its pathway.

1. cis-1,3-Dichloropropene chlorohydrolase, EC 3.8.1.5
   H2O + cis-1,3-Dichloropropene <=> H+ + cis-3-Chloro-2-propene-1-ol + Cl-  (cytosol)
   Genes: Cyan7822_5683 or Cyan7822_6597

2. trans-1,3-Dichloropropene chlorohydrolase, EC 3.8.1.5
   H2O + trans-1,3-Dichloropropene <=> H+ + trans-3-Chloro-2-propene-1-ol + Cl-  (cytosol)
   Genes: Cyan7822_5683 or Cyan7822_6597

3. 1,2-Dichloroethane halidohydrolase, EC 3.8.1.5
   H2O + Dutch liquid <=> H+ + Cl- + 2-Chloroethanol  (cytosol)
   Genes: Cyan7822_5683 or Cyan7822_6597

4. trans-3-Chloro-2-propene-1-ol:NAD+ oxidoreductase, EC 1.1.1.1
   NAD + trans-3-Chloro-2-propene-1-ol <=> NADH + H+ + 3-Chloroallyl aldehyde  (cytosol)
   Genes: (Cyan7822_1604) and (Cyan7822_3475)

5. cis-3-Chloro-2-propene-1-ol:NAD+ oxidoreductase, EC 1.1.1.1
   NAD + cis-3-Chloro-2-propene-1-ol <=> NADH + H+ + cis-3-Chloroallyl aldehyde  (cytosol)
   Genes: (Cyan7822_1604) and (Cyan7822_3475)